Oxidative Phosphorylation in an organism or community that the file does not name
Subsystem of SRR9275015.asm1 (Gibbons-Lab/2021_microbiome_course_data), a genome-scale metabolic model of an organism or community that the file does not name. It holds 13 reactions and 18 genes.
The model file names no subsystems; reactions are grouped by the subsystem or pathway that their identifiers have in BiGG, VMH, KEGG or MetaCyc, so a group may be only a fragment of its pathway.

1. ATP synthase (four protons for one ATP) (periplasm), EC 3.6.3.14
   ADP [cytosol] + 4 H+ [periplasm] + Phosphate [cytosol] <-> ATP [cytosol] + H2O [cytosol] + 3 H+ [cytosol]
   Genes: (k141_3_123 and k141_3_127 and k141_3_129) or (k141_3_127 and k141_3_128 and k141_3_129) or (k141_3_123 and k141_3_127 and k141_3_128 and k141_3_129)

2. Calcium transport via ABC system, EC 3.6.3.8
   ATP [cytosol] + Calcium [extracellular space] + H2O [cytosol] -> ADP [cytosol] + Calcium [cytosol] + H+ [cytosol] + Phosphate [cytosol]
   Genes: k141_40_16 or k141_59_58

3. Cytochrome oxidase bd (menaquinol-8: 2 protons) (periplasm)
   2 H+ [cytosol] + Menaquinol 8 [cytosol] + 0.5 O2 [cytosol] -> H2O [cytosol] + 2 H+ [periplasm] + Menaquinone 8 [cytosol]
   Genes: k141_27_52 and k141_51_61

4. NADH dehydrogenase (ubiquinone-8 )
   H+ + NADH + Ubiquinone-8 -> NAD+ + Ubiquinol-8  (cytosol)
   Genes: k141_62_190

5. NADPH Quinone Reductase (Ubiquinone-8)
   H+ + NADPH + Ubiquinone-8 -> NADP+ + Ubiquinol-8  (cytosol)
   Genes: k141_62_190

6. NAD transhydrogenase, EC 1.6.1.1, 1.6.1.2, 1.6.1.3
   NAD+ + NADPH -> NADH + NADP+  (cytosol)
   Genes: k141_74_78 or (k141_74_78 and k141_74_80) or (k141_74_78 and k141_74_79 and k141_74_80)

7. Polyphosphate kinase
   ATP + Phosphate -> ADP + Diphosphate  (cytosol)
   Genes: k141_26_31 or k141_62_103

8. Polyphosphate kinase
   ATP + Diphosphate -> ADP + Inorganic triphosphate  (cytosol)
   Genes: k141_26_31 or k141_62_103

9. Succinate dehyrdogenase
   FADH2 + Ubiquinone-8 -> FAD + Ubiquinol-8  (cytosol)
   Genes: k141_33_27

10. Succinate dehydrogenase (irreversible)
   Ubiquinone-8 + Succinate -> Fumarate + Ubiquinol-8  (cytosol)
   Genes: k141_33_27

11. Tetrathionate Dehydrogenase ubiquinone 8  periplasm
   Ubiquinol-8 [cytosol] + Tetrathionate [periplasm] -> 2 H+ [periplasm] + Ubiquinone-8 [cytosol] + 2 Thiosulfate [periplasm]

12. NAD(P) transhydrogenase (periplasm), EC 1.6.1.1
   2 H+ [periplasm] + NADH [cytosol] + NADP+ [cytosol] -> 2 H+ [cytosol] + NAD+ [cytosol] + NADPH [cytosol]
   Genes: k141_74_78 and k141_74_80

13. Thioredoxin reductase (NADPH), EC 1.6.4.5, 1.8.1.9
   H+ + NADPH + Oxidized thioredoxin -> NADP+ + Reduced thioredoxin  (cytosol)
   Genes: k141_41_3 or k141_66_25 or k141_66_57 or (k141_41_3 and k141_66_25)

Genes: k141_3_123, k141_3_127, k141_3_129, k141_3_128, k141_40_16, k141_59_58, k141_27_52, k141_51_61, k141_62_190, k141_74_78, k141_74_80, k141_74_79, k141_26_31, k141_62_103, k141_33_27, k141_41_3, k141_66_25, k141_66_57